One subsystem of Lactobacillus rhamnosus strain 943_LRHA (Tjmoutinho/Lactobacillus), a genome-scale metabolic model of Lacticaseibacillus rhamnosus: 12 reactions and 17 genes.
The model file names no subsystems; reactions are grouped by the subsystem or pathway that their identifiers have in BiGG, VMH, KEGG or MetaCyc, so a group may be only a fragment of its pathway.

reaction | equation | compartment | EC | gene rule | PMID
ATP:alpha-D-glucose-1-phosphate adenylyltransferase | ATP + Glucose-1-phosphate <=> PPi + ADPglucose | cytosol | 2.7.7.27 | 47715__SBML_DOTvSBML_DOT__peg_._1388 and 47715__SBML_DOTvSBML_DOT__peg_._1389 | -
alpha,alpha-Trehalose:orthophosphate beta-D-glucosyltransferase | Phosphate + TRHL <=> D-Glucose + beta-D-Glucose 1-phosphate | cytosol | 2.4.1.64 | 47715__SBML_DOTvSBML_DOT__peg_._2383 | -
Maltose:phosphate 1-beta-D-glucosyltransferase | Phosphate + Maltose <=> D-Glucose + beta-D-Glucose 1-phosphate | cytosol | 2.4.1.8 | 47715__SBML_DOTvSBML_DOT__peg_._2383 | -
alpha,alpha-Trehalose-6-phosphate phosphoglucohydrolase | H2O + Trehalose 6-phosphate <=> D-Glucose + D-glucose-6-phosphate | cytosol | 3.2.1.122, 3.2.1.93 | 47715__SBML_DOTvSBML_DOT__peg_._2142 or 47715__SBML_DOTvSBML_DOT__peg_._878 | -
Maltodextrin glucosidase (maltotriose) | H2O + Amylotriose <=> D-Glucose + Maltose | cytosol | 2.4.1.8, 3.2.1.20 | 47715__SBML_DOTvSBML_DOT__peg_._1937 or 47715__SBML_DOTvSBML_DOT__peg_._2073 or 47715__SBML_DOTvSBML_DOT__peg_._2074 | -
alpha,alpha-Trehalose glucohydrolase | H2O + TRHL <=> 2 D-Glucose | cytosol | 3.2.1.28 | 47715__SBML_DOTvSBML_DOT__peg_._1704 | -
maltose glucohydrolase | H2O + Maltose => 2 D-Glucose | cytosol | 3.2.1.20 | (47715__SBML_DOTvSBML_DOT__peg_._1937 or 47715__SBML_DOTvSBML_DOT__peg_._2073 or 47715__SBML_DOTvSBML_DOT__peg_._2074) or 47715__SBML_DOTvSBML_DOT__peg_._2140 or 47715__SBML_DOTvSBML_DOT__peg_._1665 | -
beta-D-Glucose 1-phosphate 1,6-phosphomutase | beta-D-Glucose 1-phosphate <=> beta-D-Glucose 6-phosphate | cytosol | 5.4.2.6 | 47715__SBML_DOTvSBML_DOT__peg_._2382 or 47715__SBML_DOTvSBML_DOT__peg_._2382 | -
cellobiose glucohydrolase | H2O + CELB => 2 beta-D-Glucose | cytosol | 3.2.1.21 | 47715__SBML_DOTvSBML_DOT__peg_._1552 | -
3-phospho-D-glyceroyl-phosphate:alpha-D-glucose-1-phosphate 6-phosphotransferase | H+ + Glucose-1-phosphate + 1,3-Bisphospho-D-glycerate <=> 3-Phosphoglycerate + alpha-D-glucose-1,6-biphosphate | cytosol | 2.7.1.106 | 47715__SBML_DOTvSBML_DOT__peg_._2624 | -
Maltose-6'-phosphate 6-phosphoglucohydrolase | H2O + maltose-6-phosphate => D-Glucose + D-glucose-6-phosphate | cytosol | 3.2.1.122 | 47715__SBML_DOTvSBML_DOT__peg_._1913 or 47715__SBML_DOTvSBML_DOT__peg_._2089 or 47715__SBML_DOTvSBML_DOT__peg_._2110 | -
cellobiose glucohydrolase | H2O + CELB => 2 D-Glucose | cytosol | 3.2.1.21, 3.2.1.74 | 47715__SBML_DOTvSBML_DOT__peg_._1552 | -

Subsystem: Starch and sucrose metabolism